One subsystem of Mergem of  translated to metanetx (mergem v1.1.0) (natJimenez/eukaryo_methods), a genome-scale metabolic model of an organism or community that the file does not name: 5 reactions and 13 genes.

1. glucokinase
   D-glucopyranose + ATP -> D-glucopyranose 6-phosphate + ADP + H+  (cytosol)
   Genes: gp_EGV__NINE____FIVE____EIGHT____SIX____TWO______FOUR____SIX______ONE__ or gp_EGW__ZERO____TWO____FOUR____TWO____ZERO______FOUR____SIX______ONE__ or gp_EGW__ZERO____EIGHT____SIX____TWO____SIX______FOUR____SIX______ONE__ or gp_EGV__NINE____THREE____SEVEN____EIGHT____THREE______FOUR____SIX______ONE__ or gp_EGV__NINE____SIX____THREE____FOUR____ZERO______FOUR____SIX______ONE__ or gp_EGV__NINE____SIX____FOUR____EIGHT____NINE______FOUR____SIX______ONE__ or gp_EGV__NINE____THREE____SEVEN____EIGHT____FOUR______FOUR____SIX______ONE__

2. glucosamine-6-phosphate deaminase
   α-D-glucosamine 6-phosphate + H2O <-> β-D-fructofuranose 6-phosphate + ammonium  (cytosol)
   Genes: gp_EGW__ONE____ZERO____TWO____FIVE____TWO______FOUR____SIX______ONE__ or gp_EGW__ZERO____ZERO____FIVE____ZERO____FOUR______FOUR____SIX______ONE__

3. glucosamine-6-phosphate acetyltransferase
   D-glucosamine 6-phosphate + acetyl-CoA -> N-acetyl-D-glucosamine 6-phosphate + H+ + CoA  (cytosol)
   Genes: gp_EGW__ZERO____ONE____TWO____TWO____TWO______FOUR____SIX______ONE__

4. phosphoacetylglucosamine mutase
   N-acetyl-D-glucosamine 6-phosphate <-> N-acetyl-α-D-glucosamine 1-phosphate  (cytosol)
   Genes: gp_EGV__NINE____FOUR____FIVE____ONE____SIX______FOUR____SIX______ONE__

5. N-acetylglucosamine-1-phosphate uridyltransferase
   UTP + N-acetyl-α-D-glucosamine 1-phosphate + H+ -> UDP-N-acetyl-α-D-glucosamine + diphosphate  (cytosol)
   Genes: gp_EGW__ONE____ONE____SIX____ONE____SEVEN______FOUR____SIX______ONE__ or gp_EGW__ZERO____SIX____ONE____SEVEN____ZERO______FOUR____SIX______ONE__

Genes: gp_EGV__NINE____FIVE____EIGHT____SIX____TWO______FOUR____SIX______ONE__, gp_EGW__ZERO____TWO____FOUR____TWO____ZERO______FOUR____SIX______ONE__, gp_EGW__ZERO____EIGHT____SIX____TWO____SIX______FOUR____SIX______ONE__, gp_EGV__NINE____THREE____SEVEN____EIGHT____THREE______FOUR____SIX______ONE__, gp_EGV__NINE____SIX____THREE____FOUR____ZERO______FOUR____SIX______ONE__, gp_EGV__NINE____SIX____FOUR____EIGHT____NINE______FOUR____SIX______ONE__, gp_EGV__NINE____THREE____SEVEN____EIGHT____FOUR______FOUR____SIX______ONE__, gp_EGW__ONE____ZERO____TWO____FIVE____TWO______FOUR____SIX______ONE__, gp_EGW__ZERO____ZERO____FIVE____ZERO____FOUR______FOUR____SIX______ONE__, gp_EGW__ZERO____ONE____TWO____TWO____TWO______FOUR____SIX______ONE__, gp_EGW__ONE____ONE____SIX____ONE____SEVEN______FOUR____SIX______ONE__, gp_EGW__ZERO____SIX____ONE____SEVEN____ZERO______FOUR____SIX______ONE__, gp_EGV__NINE____FOUR____FIVE____ONE____SIX______FOUR____SIX______ONE__

Subsystem: UDP-N-acetyl-D-galactosamine biosynthesis II